Pathway: RNA degradation - Zymomonas mobilis subsp. pomaceae ATCC 29192
KEGG pathway zmp03018
Organism: Zymomonas mobilis subsp. pomaceae ATCC 29192 (Prokaryotes > Bacteria > Alphaproteobacteria > Zymomonas)
The steps and any description are KEGG's general ones. This genome's genes are matched to them by orthology.
Class: Genetic Information Processing > Folding, sorting and degradation

Genes
Zymop_1549: NUDIX hydrolase [K08311; EC 3.6.1.-]
Zymop_0976: ribonuclease, Rne/Rng family [K08300; EC 3.1.26.12]
Zymop_1501: enolase [K01689; EC 4.2.1.11]
Zymop_0666: polyribonucleotide nucleotidyltransferase [K00962; EC 2.7.7.8]
Zymop_1649: DEAD/DEAH box helicase domain protein [K11927; EC 5.6.2.7]
Zymop_0193: ribonuclease R [K12573; EC 3.1.13.1]
Zymop_1166: transcription termination factor Rho [K03628]
Zymop_1253: beta-lactamase domain protein [K12574; EC 3.1.-.-]
Zymop_0570: chaperone protein DnaK [K04043]
Zymop_1192: chaperonin GroEL [K04077; EC 5.6.1.7]
Zymop_0850: RNA chaperone Hfq [K03666]
Zymop_0526: Polyphosphate kinase [K00937; EC 2.7.4.1]
Zymop_0230: Polynucleotide adenylyltransferase region [K00970; EC 2.7.7.19]
